One subsystem of Path2Models BMID000000142105, a genome-scale metabolic model of Acidovorax sp. KKS102: 2 reactions and 5 genes.
The model assigns no subsystems; reactions are grouped by the KEGG pathway of their KEGG reaction, so a group may be only a fragment of its pathway. Arrows are two-way because the pipeline did not curate directions.

- 2-oxoglutarate + L-tyrosine zwitterion ⇌ 3-(4-hydroxyphenyl)pyruvate + L-glutamate in the intracellular. L-tyrosine:2-oxoglutarate aminotransferase (EC 2.6.1.1, 2.6.1.5, 2.6.1.57, 2.6.1.9), encoded by C380_07090 or C380_04415 or C380_15460 or C380_11300.
- prephenate + NAD(+) ⇌ NADH(2-) + CO(2) + 3-(4-hydroxyphenyl)pyruvate in the intracellular. Prephenate:NAD+ oxidoreductase(decarboxylating) (EC 1.3.1.12, 1.3.1.43, 1.3.1.52), encoded by C380_13605.

Subsystem: Novobiocin biosynthesis